A KEGG organism pathway
Organism: Paenibacillus sp. FSL R5-0345 (Prokaryotes > Bacteria > Bacilli > Paenibacillus)
Genes are placed on KEGG's reference pathway by orthology. The organism may not use every step.

[Reactions]
  Digalactosylceramide => Galactosylceramide. Digalactosylceramide + H2O <=> Galactosylceramide + D-Galactose (R04019, EC 3.2.1.22). Catalysed by alpha-galactosidase: R50345_16270; alpha-galactosidase: R50345_07770, R50345_04095, R50345_22380.
  Sulfatide => Galactosylceramide. Sulfatide + H2O <=> Galactosylceramide + Sulfate (R04856, EC 3.1.6.1). Catalysed by arylsulfatase: R50345_17630, R50345_17625.
  Glucosylceramide => N-Acylsphingosine. Glucosylceramide + H2O <=> D-Glucose + N-Acylsphingosine (R01498, EC 3.2.1.45). Catalysed by glucosylceramidase: R50345_11535, R50345_11470, R50345_02245.
  Lactosylceramide => Glucosylceramide. Lactosylceramide + H2O <=> Glucosylceramide + D-Galactose (R03355, EC 3.2.1.23). Catalysed by beta-galactosidase: R50345_24025, R50345_09845, R50345_11420, R50345_15070, R50345_24545.
  Gangliotriaosylceramide-II3 sulfate => Lactosylceramide sulfate. Gangliotriaosylceramide-II3 sulfate + H2O <=> Lactosylceramide sulfate + N-Acetyl-D-galactosamine (R12963, EC 3.2.1.52). Catalysed by hexosaminidase: R50345_17635, R50345_09780, R50345_04505.
  Globoside => alpha-D-Galactosyl-(1->4)-beta-D-galactosyl-(1->4)-beta-D-glucosyl-(1<->1)-ceramide. alpha-D-Galactosyl-(1->4)-beta-D-galactosyl-(1->4)-beta-D-glucosyl-(1<->1)-ceramide + N-Acetyl-D-galactosamine <=> Globoside + H2O (R04184, EC 3.2.1.52). Catalysed by hexosaminidase: R50345_17635, R50345_09780, R50345_04505.
  alpha-D-Galactosyl-(1->4)-beta-D-galactosyl-(1->4)-beta-D-glucosyl-(1<->1)-ceramide => Lactosylceramide. alpha-D-Galactosyl-(1->4)-beta-D-galactosyl-(1->4)-beta-D-glucosyl-(1<->1)-ceramide + H2O <=> D-Galactose + Lactosylceramide (R03618, EC 3.2.1.22). Catalysed by alpha-galactosidase: R50345_16270; alpha-galactosidase: R50345_07770, R50345_04095, R50345_22380.
  N-Acetyl-D-galactosaminyl-(N-acetylneuraminyl)-D-galactosyl-D-glucosylceramide => GM3. N-Acetyl-D-galactosaminyl-(N-acetylneuraminyl)-D-galactosyl-D-glucosylceramide + H2O <=> GM3 + N-Acetyl-D-galactosamine (R04586, EC 3.2.1.52). Catalysed by hexosaminidase: R50345_17635, R50345_09780, R50345_04505.
  GA2 => Lactosylceramide. GA2 + H2O <=> Lactosylceramide + N-Acetyl-D-galactosamine (R03492, EC 3.2.1.52). Catalysed by hexosaminidase: R50345_17635, R50345_09780, R50345_04505.
  D-Glucosylsphingosine => Sphingosine. D-Glucosylsphingosine + H2O <=> D-Glucose + Sphingosine (R13178, EC 3.2.1.45). Catalysed by glucosylceramidase: R50345_11535, R50345_11470, R50345_02245.

The pathway described above: Sphingolipid metabolism - Paenibacillus sp. FSL R5-0345
KEGG pathway paef00600
Class: Metabolism > Lipid metabolism
